Thiamine metabolism in Pyrococcus sp. (strain NA2)
Subsystem of Path2Models BMID000000140533, a genome-scale metabolic model of Pyrococcus sp. (strain NA2). It holds 10 reactions and 11 genes.
The model assigns no subsystems; reactions are grouped by the KEGG pathway of their KEGG reaction, so a group may be only a fragment of its pathway. Arrows are two-way because the pipeline did not curate directions.

1. Thiamin hydrolase (MNXR59331_i), EC 3.5.99.2
   H2O + Thiamine <-> H(+) + 4-amino-5-hydroxymethyl-2-methylpyrimidine + 5-(2-hydroxyethyl)-4-methylthiazole  (intracellular)
   Genes: tenA

2. R03472 (MNXR15334_i)
   4-amino-5-hydroxymethyl-2-methylpyrimidine <-> 5-amino-1-(5-phosphonato-D-ribosyl)imidazol-3-ium  (intracellular)
   Genes: thiC

3. ATP:4-amino-5-hydroxymethyl-2-methylpyrimidine 5-phosphotransferase (MNXR2985_i), EC 2.7.1.49
   H(+) + ADP + 4-amino-2-methyl-5-phosphonatomethylpyrimidine(2-) <-> ATP + 4-amino-5-hydroxymethyl-2-methylpyrimidine  (intracellular)
   Genes: PNA2_RS08935

4. ATP:4-methyl-5-(2-hydroxyethyl)-thiazole 2-phosphotransferase (MNXR2946_i), EC 2.7.1.50
   H(+) + ADP + 4-methyl-5-(2-phosphonatooxyethyl)thiazole(2-) <-> ATP + 5-(2-hydroxyethyl)-4-methylthiazole  (intracellular)
   Genes: thiM

5. L-cysteine:[ThiI] sulfurtransferase (MNXR48815_i), EC 2.8.1.7
   L-cysteine zwitterion + [Enzyme]-cysteine <-> L-alanine zwitterion + [Enzyme]-S-sulfanylcysteine  (intracellular)
   Genes: PNA2_RS03920

6. R07461 (MNXR17315_i)
   [Enzyme]-S-sulfanylcysteine + C15813 <-> C15814  (intracellular)
   Genes: PNA2_RS02020 or thiI or PNA2_RS09595

7. ATP:4-amino-2-methyl-5-phosphomethylpyrimidine phosphotransferase (MNXR55840_i), EC 2.7.4.7
   2-Methyl-4-amino-5-hydroxymethylpyrimidine diphosphate + ADP <-> ATP + 4-amino-2-methyl-5-phosphonatomethylpyrimidine(2-)  (intracellular)
   Genes: PNA2_RS08935

8. 2-methyl-4-amino-5-hydroxymethylpyrimidine-diphosphate:4-methyl-5-(2-phosphoethyl)-thiazole 2-methyl-4-aminopyridine-5-methenyltransferase (MNXR55960_i), EC 2.5.1.3
   H(+) + 2-Methyl-4-amino-5-hydroxymethylpyrimidine diphosphate + 4-methyl-5-(2-phosphonatooxyethyl)thiazole(2-) <-> diphosphate(3-) + thiamine(1+) monophosphate(2-)  (intracellular)
   Genes: thiE

9. Thiamin diphosphate phosphohydrolase (MNXR55934_i), EC 3.6.1.15
   H2O + Thiamine diphosphate <-> H(+) + thiamine(1+) monophosphate(2-) + phosphate  (intracellular)
   Genes: PNA2_RS07270 or PNA2_RS02225

10. ATP:thiamin-phosphate phosphotransferase (MNXR55959_i), EC 2.7.4.16
   ATP + thiamine(1+) monophosphate(2-) <-> ADP + Thiamine diphosphate  (intracellular)
   Genes: PNA2_RS02225 or PNA2_RS07270

Genes: PNA2_RS07270, PNA2_RS02225, tenA, PNA2_RS02020, thiI, PNA2_RS09595, PNA2_RS03920, thiC, thiM, PNA2_RS08935, thiE